One subsystem of Listeria_monocytogenes_4a_L99 (opencobra/cobratoolbox), a genome-scale metabolic model of Listeria monocytogenes: 19 reactions and 5 genes.

1. acetyl-CoA C-acyltransferase (butanoyl-CoA) (r), EC 2.3.1.16, 2.3.1.9
   Acetyl-CoA + Butanoyl-CoA <-> CoA + 3-Oxohexanoyl-CoA  (cytosol)
   Genes: 565047.3.peg.1493 or 565047.3.peg.1493

2. acetyl-CoA C-acyltransferase (hexanoyl-CoA) (r), EC 2.3.1.9
   Acetyl-CoA + Hexanoyl-CoA (n-C6:0CoA) <-> CoA + 3-Oxooctanoyl-CoA  (cytosol)
   Genes: 565047.3.peg.1493

3. acetyl-CoA C-acyltransferase (octanoyl-CoA) (r), EC 2.3.1.16, 2.3.1.9
   Acetyl-CoA + Octanoyl-CoA (n-C8:0CoA) <-> CoA + 3-Oxodecanoyl-CoA  (cytosol)
   Genes: 565047.3.peg.1493

4. acetyl-CoA C-acyltransferase (decanoyl-CoA) (r), EC 2.3.1.9
   Acetyl-CoA + Decanoyl-CoA (n-C10:0CoA) <-> CoA + 3-Oxododecanoyl-CoA  (cytosol)
   Genes: 565047.3.peg.1493

5. acetyl-CoA C-acyltransferase (dodecanoyl-CoA) (r), EC 2.3.1.16, 2.3.1.9
   Acetyl-CoA + Dodecanoyl-CoA (n-C12:0CoA) <-> CoA + 3-Oxotetradecanoyl-CoA  (cytosol)
   Genes: 565047.3.peg.1493

6. Acetyl-CoA ACP transacylase, EC 2.3.1.-, 2.3.1.179, 2.3.1.180
   acyl carrier protein + Acetyl-CoA <-> CoA + Acetyl-ACP  (cytosol)
   Genes: 565047.3.peg.2294 and 565047.3.peg.2293

7. fatty-acid--CoA ligase (tetradecanoate)
   CoA + ATP + tetradecanoate (n-C14:0) <-> AMP + Diphosphate + Tetradecanoyl-CoA (n-C14:0CoA)  (cytosol)
   Genes: 565047.3.peg.376

8. acetyl-CoA C-acyltransferase (tetradecanoyl-CoA) (r), EC 2.3.1.155, 2.3.1.16, 2.3.1.9
   Acetyl-CoA + Tetradecanoyl-CoA (n-C14:0CoA) <-> CoA + 3-oxopalmitoyl-CoA(4-)  (cytosol)
   Genes: 565047.3.peg.1493

9. fatty-acid--CoA ligase (hexadecanoate), EC 6.2.1.3
   CoA + ATP + Hexadecanoate (n-C16:0) <-> AMP + Diphosphate + Palmitoyl-CoA (n-C16:0CoA)  (cytosol)
   Genes: 565047.3.peg.376

10. fatty-acid--CoA ligase (hexadecenoate)
   CoA + ATP + Hexadecenoate (n-C16:1) <-> AMP + Diphosphate + Hexadecenoyl-CoA (n-C16:1CoA)  (cytosol)
   Genes: 565047.3.peg.376

11. fatty-acid--CoA ligase (octadecanoate), EC 6.2.1.3
   CoA + ATP + octadecanoate (n-C18:0) <-> AMP + Diphosphate + Stearoyl-CoA (n-C18:0CoA)  (cytosol)
   Genes: 565047.3.peg.376

12. fatty-acid--CoA ligase (octadecenoate)
   CoA + ATP + octadecenoate (n-C18:1) <-> AMP + Diphosphate + Octadecenoyl-CoA (n-C18:1CoA)  (cytosol)
   Genes: 565047.3.peg.376

13. fatty-acid--CoA ligase (ANTEISO15)
   CoA + ATP + Fatty acid (Anteiso-C15:0) <-> AMP + Diphosphate + fa4coa,Anteiso-C15:0 CoA Anteisopentadecanoyl-CoA  (cytosol)
   Genes: 565047.3.peg.376

14. fatty-acid--CoA ligase (ANTEISO17)
   CoA + ATP + Fatty acid (Anteiso-C17:0) <-> AMP + Diphosphate + fa12coa,Anteiso-C17:0 CoA Anteisoheptadecanoyl-CoA  (cytosol)
   Genes: 565047.3.peg.376

15. fatty-acid--CoA ligase (ISO14)
   CoA + ATP + Fatty acid (Iso-C14:0) <-> AMP + Diphosphate + fa1coa,Iso-C14:0 CoA Isotetradecanoyl-CoA  (cytosol)
   Genes: 565047.3.peg.376

16. fatty-acid--CoA ligase (ISO15)
   CoA + ATP + Fatty acid (Iso-C15:0) <-> AMP + Diphosphate + fa3coa,Iso-C15:0 CoA Isopentadecanoyl-CoA  (cytosol)
   Genes: 565047.3.peg.376

17. fatty-acid--CoA ligase (ISO16)
   CoA + ATP + Fatty acid (iso-C16:0) <-> AMP + Diphosphate + fa6coa,Iso-C16:0 CoA Isohexadecanoyl-CoA  (cytosol)
   Genes: 565047.3.peg.376

18. fatty-acid--CoA ligase (ISO17)
   CoA + ATP + Fatty acid (Iso-C17:0) <-> AMP + Diphosphate + fa11coa, Iso-C17:0 CoA Isoheptadecanoyl-CoA  (cytosol)
   Genes: 565047.3.peg.376

19. Malonyl-CoA-ACP transacylase, EC 2.3.1.-, 2.3.1.0, 2.3.1.39
   acyl carrier protein + Malonyl-CoA <-> CoA + Malonyl-[acyl-carrier protein]  (cytosol)
   Genes: 565047.3.peg.1890

Genes: 565047.3.peg.1493, 565047.3.peg.2294, 565047.3.peg.2293, 565047.3.peg.376, 565047.3.peg.1890

Subsystem: Fatty acid oxidation